A KEGG organism pathway
Organism: Ectopseudomonas mendocina NK-01 (Prokaryotes > Bacteria > other Gammaproteobacteria > Ectopseudomonas)
The steps and any description are KEGG's general ones. This genome's genes are matched to them by orthology.

Reactions
* (3S,6R)-6-Isopropenyl-3-methyl-2-oxo-oxepanone => (5R)-6-Hydroxy-5-isopropenyl-2-methylhexanoate. (3S,6R)-6-Isopropenyl-3-methyl-2-oxo-oxepanone + H2O <=> (5R)-6-Hydroxy-5-isopropenyl-2-methylhexanoate (R06391, EC 3.1.1.83). Catalysed by epsilon-lactone hydrolase: MDS_3007.
* (4R,7R)-4-Isopropenyl-7-methyl-2-oxo-oxepanone => (3R)-6-Hydroxy-3-isopropenyl-heptanoate. (4R,7R)-4-Isopropenyl-7-methyl-2-oxo-oxepanone + H2O <=> (3R)-6-Hydroxy-3-isopropenyl-heptanoate (R06390, EC 3.1.1.83). Catalysed by epsilon-lactone hydrolase: MDS_3007.
* (3S,6S)-6-Isopropenyl-3-methyl-2-oxo-oxepanone => (5S)-6-Hydroxy-5-isopropenyl-2-methylhexanoate. (3S,6S)-6-Isopropenyl-3-methyl-2-oxo-oxepanone + H2O <=> (5S)-6-Hydroxy-5-isopropenyl-2-methylhexanoate (R06393, EC 3.1.1.83). Catalysed by epsilon-lactone hydrolase: MDS_3007.
* (4S,7R)-4-Isopropenyl-7-methyl-2-oxo-oxepanone => (3S)-6-Hydroxy-3-isopropenyl-heptanoate. (4S,7R)-4-Isopropenyl-7-methyl-2-oxo-oxepanone + H2O <=> (3S)-6-Hydroxy-3-isopropenyl-heptanoate (R06392, EC 3.1.1.83). Catalysed by epsilon-lactone hydrolase: MDS_3007.

This pathway is Limonene and pinene degradation - Ectopseudomonas mendocina NK-01.
KEGG pathway pmk00903
Class: Metabolism > Metabolism of terpenoids and polyketides
